One subsystem of Path2Models BMID000000140428, a genome-scale metabolic model of Brucella melitensis biotype 1 (strain 16M / ATCC 23456 / NCTC 10094): 13 reactions and 22 genes.
The model assigns no subsystems; reactions are grouped by the KEGG pathway of their KEGG reaction, so a group may be only a fragment of its pathway. Arrows are two-way because the pipeline did not curate directions.

- D-xylulose 5-phosphate(2-) ⇌ D-ribulose 5-phosphate(2-) in the intracellular. D-Ribulose-5-phosphate 3-epimerase (EC 5.1.3.1), encoded by rpe [BMEI1116]. KEGG R01529.
- H(+) + D-ribulose 5-phosphate(2-) + ADP ⇌ ATP + D-Ribulose in the intracellular. ATP:D-ribulose 5-phosphotransferase (EC 2.7.1.16, 2.7.1.47), encoded by BME_RS14950 [BMEII0979]. KEGG R01526.
- H(+) + NADH(2-) + D-Ribulose ⇌ D-ribitol + NAD(+) in the intracellular. Ribitol:NAD+ 2-oxidoreductase (EC 1.1.1.56), encoded by BME_RS14955 [BMEII0980]. KEGG R01895.
- H2O + UDP-D-glucose(2-) + 2 NAD(+) ⇌ 3 H(+) + 2 NADH(2-) + UDP-alpha-D-glucuronate(3-) in the intracellular. UDP-glucose:NAD+ 6-oxidoreductase (EC 1.1.1.22), encoded by BME_RS13760 [BMEII0727]. KEGG R00286.
- H(+) + NADH(2-) + D-fructuronate ⇌ D-mannonate + NAD(+) in the intracellular. D-Mannonate:NAD+ 5-oxidoreductase (EC 1.1.1.57), encoded by BME_RS12525 [BMEII0478]. KEGG R02454.
- H2O + 2-dehydro-3-deoxy-D-gluconate ⇌ D-mannonate in the intracellular. D-mannonate hydro-lyase (EC 4.2.1.8), encoded by uxuA [BMEII0474]. KEGG R05606.
- H(+) + NADH(2-) + 3-deoxy-D-glycero-hexo-2,5-diulosonate ⇌ 2-dehydro-3-deoxy-D-gluconate + NAD(+) in the intracellular. 2-Dehydro-3-deoxy-D-gluconate:NAD+ 5-oxidoreductase (EC 1.1.1.125, 1.1.1.127), encoded by BME_RS11745 [BMEII0316]. KEGG R01542.
- H(+) + D-xylulose 5-phosphate(2-) + ADP ⇌ ATP + D-Xylulose in the intracellular. ATP:D-xylulose 5-phosphotransferase (EC 2.7.1.17), encoded by xylB [BMEI1386]. KEGG R01639.
- D-xylose ⇌ D-Xylulose in the intracellular. D-xylose aldose-ketose-isomerase (EC 5.3.1.5), encoded by xylA [BMEI1387]. KEGG R01432.
- H(+) + diphosphate(3-) + UDP-D-glucose(2-) ⇌ H(+) + UTP (3-) + alpha-D-glucose 1-phosphate(2-) in the intracellular. UTP:alpha-D-glucose-1-phosphate uridylyltransferase (EC 2.7.7.9), encoded by galU [BMEII0023]. KEGG R00289.
- D-glucopyranuronate ⇌ D-fructuronate in the intracellular. D-glucuronate aldose-ketose-isomerase (EC 5.3.1.12), encoded by uxaC [BMEII0476] or BME_RS18375 [BMEII0477]. KEGG R01482.
- D-Tagaturonate ⇌ alpha-D-galacturonate in the intracellular. D-Galacturonate aldose-ketose-isomerase (EC 5.3.1.12), encoded by uxaC [BMEII0476] or BME_RS18375 [BMEII0477]. KEGG R01983.
- H2O + NADP(+) + 2,5-dioxopentanoate ⇌ 2 H(+) + 2-oxoglutarate + NADPH in the intracellular. 2,5-dioxopentanoate:NADP+ 5-oxidoreductase (EC 1.2.1.-, 1.2.1.26, 1.2.1.3), encoded by BME_RS08645 [BMEI1740] or adh [BMEI1747] or BMEII0124 or BME_RS10790 [BMEII0125] or BMEII0141 or BMEII0142 or BMEII0242 or BME_RS11575 [BMEII0282] or amaB [BMEII0388] or BME_RS13170 [BMEII0608]. KEGG R00264.

Genes: rpe, BME_RS14955, BME_RS14950, xylB, xylA, galU, BME_RS13760, uxaC, BME_RS18375, BME_RS12525, uxuA, BME_RS11745, BME_RS08645, adh, BMEII0124, BME_RS10790, BMEII0141, BMEII0142, BMEII0242, BME_RS11575, amaB, BME_RS13170

Subsystem: Pentose and glucuronate interconversions